O-glycan degradation in Streptococcus mutans TCI 123
Subsystem of AGORA2 Streptococcus mutans TCI 123, a genome-scale metabolic model of Streptococcus mutans TCI 123, version 2.01. It holds 5 reactions and 2 genes.

1. GD1b synthase
   CMP-N-acetyl-beta-neuraminate(2-) + ganglioside GM1 ⇌ CMP + GD1b + H+  (cytosol)
   Genes: K73_RS0102625

2. GD2 synthase
   N-Acetyl-D-galactosaminyl-1,4-beta-N-acetylneuraminyl-2,3-alpha-D- galactosyl-1,4-beta-D-glucosylceramide + CMP-N-acetyl-beta-neuraminate(2-) ⇌ CMP + GD2 + H+  (cytosol)
   Genes: K73_RS0102625

3. GQ1 synthase
   CMP-N-acetyl-beta-neuraminate(2-) + GT1a ⇌ CMP + GQ1 + H+  (cytosol)
   Genes: K73_RS0102625

4. GT1b synthase
   CMP-N-acetyl-beta-neuraminate(2-) + N-acetylneuraminosyl-D-galactosyl-N-acetyl-D-galactosaminyl-(N-acetylneuraminosyl)-D-galactosyl-D-glucosylceramide dianion ⇌ CMP + GT1b + H+  (cytosol)
   Genes: K73_RS0102625

5. Sialidase, Cytosol (Neu2)
   GT1b + H2O → N-acetylneuraminate + GD1b  (cytosol)
   Genes: K73_RS0104410